Primary bile acid biosynthesis in Roseburia hominis (metagenomic species pangenome msp_0071)
Subsystem of Gut microbiome atlas model msp_0071, a genome-scale metabolic model of Roseburia hominis (metagenomic species pangenome msp_0071). It holds 8 reactions.
The model file names no subsystems; reactions are grouped by the subsystem or pathway that their identifiers have in BiGG, VMH, KEGG or MetaCyc, so a group may be only a fragment of its pathway.

reaction | equation | compartment | EC | gene rule | PMID
rxn02015: Taurocholate amidohydrolase | H2O + Taurocholate <=> Taurine + Cholate | cytosol | 3.5.1.24 | - | -
rxn02796: chenodeoxycholoyltaurine amidohydrolase | H2O + Taurochenodeoxycholate <=> Taurine + Chenodiol | cytosol | 3.5.1.24, 3.5.1.74 | - | -
rxn02795: Glycochenodeoxycholate amidohydrolase | H2O + Glycochenodeoxycholate <=> Glycine + Chenodiol | cytosol | 3.5.1.24 | - | -
rxn04068: Glycocholate amidohydrolase | H2O + Glycocholate <=> Glycine + Cholate | cytosol | 3.5.1.24 | - | -
rxn03292: 3alpha,7alpha-Dihydroxy-5beta-cholestane:NAD+ oxidoreductase | NADH + H+ + 7alpha-Hydroxy-5beta-cholestan-3-one => NAD + 5beta-Cholestane-3alpha,7alpha-diol | cytosol | 1.1.1.50, 1.1.1.53 | - | -
rxn03293: 3alpha,7alpha-Dihydroxy-5beta-cholestane:NADP+ oxidoreductase | NADPH + H+ + 7alpha-Hydroxy-5beta-cholestan-3-one => NADP + 5beta-Cholestane-3alpha,7alpha-diol | cytosol | 1.1.1.50, 1.1.1.53 | - | -
rxn03295: 3alpha,7alpha,12alpha-Trihydroxy-5beta-cholestane:NAD+ | NADH + H+ + 7alpha,12alpha-Dihydroxy-5beta-cholestan-3-one => NAD + 3alpha,7alpha,12alpha-Trihydroxycoprostane | cytosol | 1.1.1.50, 1.1.1.53 | - | -
rxn03296: 3alpha,7alpha,12alpha-Trihydroxy-5beta-cholestane:NADP+ | NADPH + H+ + 7alpha,12alpha-Dihydroxy-5beta-cholestan-3-one => NADP + 3alpha,7alpha,12alpha-Trihydroxycoprostane | cytosol | 1.1.1.50, 1.1.1.53 | - | -